toluene degradation to benzoate in an organism or community that the file does not name
Subsystem of GCA_000024945.1 (dienerlab/2026_strain_course), a genome-scale metabolic model of an organism or community that the file does not name. It holds 8 reactions and 2 genes.

1. 4-hydroxybenzaldehyde:NAD+ oxidoreductase, EC 1.2.1.28
   H2O + NAD + p-Hydroxybenzaldehyde ⇌ 2 H+ + NADH + 4-Hydroxybenzoate  (cytosol)
   KEGG R01293; MetaNetX MNXR105209

2. Benzaldehyde:NAD+ oxidoreductase, EC 1.2.1.29
   H2O + NAD + Benzaldehyde ⇌ 2 H+ + NADH + Benzoate  (cytosol)
   Genes: CP001820_1_1384
   KEGG R01419, R01486; MetaNetX MNXR96365

3. Phenylethylalcohol:NAD+ oxidoreductase, EC 1.1.1.1
   NAD + 2-phenylethanol ⇌ H+ + NADH + alpha-Tolualdehyde  (cytosol)
   Genes: CP001820_1_1774
   KEGG R02611; MetaNetX MNXR95722

4. 4-Hydroxyphenylethanol:NAD+ oxidoreductase, EC 1.1.1.1
   NAD + Tyrosol ⇌ H+ + NADH + 4-Hydroxyphenylacetaldehyde  (cytosol)
   Genes: CP001820_1_1774
   KEGG R04304; MetaNetX MNXR108795

5. p-Methylbenzaldehyde:NADP+ oxidoreductase, EC 1.2.1.28
   H2O + NADP + p-Tolualdehyde ⇌ 2 H+ + NADPH + Toluate  (cytosol)
   KEGG R05289; MetaNetX MNXR109459

6. rxn03934, EC 1.2.1.28
   H2O + NADP + o-Tolualdehyde ⇌ 2 H+ + NADPH + o-Toluate  (cytosol)
   KEGG R05663; MetaNetX MNXR109745

7. rxn03935, EC 1.2.1.28
   H2O + NADP + m-Tolualdehyde ⇌ 2 H+ + NADPH + m-toluate  (cytosol)
   KEGG R05664; MetaNetX MNXR109746

8. 3-hydroxybenzaldehyde:NAD+ oxidoreductase, EC 1.2.1.28
   H2O + NAD + 3-Hydroxybenzaldehyde ⇌ 2 H+ + NADH + 3-Hydroxybenzoate  (cytosol)
   KEGG R07667; MetaNetX MNXR111262

Genes: CP001820_1_1384, CP001820_1_1774